One subsystem of Model Exported from COBRA Toolbox (emilpaulitz/PCM), a genome-scale metabolic model of an organism or community that the file does not name: 7 reactions and 2 genes.

1. transport of tryptophan
   L-Tryptophan [chloroplast] => Melatonin biosynthesis ex-/import constraint [chloroplast] + L-Tryptophan [cytosol]

2. transport of serotonin
   Melatonin biosynthesis ex-/import constraint [chloroplast] + Serotonin [cytosol] => Serotonin [chloroplast]

3. acetyl-CoA:aralkylamine N-acetyltransferase, EC 2.3.1.87
   [FA0705] CoA 2:0 [Acetyl coenzyme A] + Serotonin => CoA + N-Acetylserotonin  (chloroplast)
   Genes: At1g32070 or At1g26220
   Rhea 25217, 25218; KEGG R02911; MetaNetX MNXR146465
   Note: Imported from aragem model, gpr from Uniprot

4. transport of N-Acetylserotonin
   N-Acetylserotonin [chloroplast] => Melatonin precursor export pseudo metabolite [chloroplast] + N-Acetylserotonin [cytosol]

5. transport of 5-methoxytryptamine
   Melatonin biosynthesis ex-/import constraint [chloroplast] + 5-Methoxytryptamine [cytosol] => 5-Methoxytryptamine [chloroplast]

6. SNAT reaction producing melatonin
   [FA0705] CoA 2:0 [Acetyl coenzyme A] + 5-Methoxytryptamine => CoA + Melatonin  (chloroplast)
   Genes: At1g32070

7. transport of melatonin
   Melatonin [chloroplast] => Melatonin precursor export pseudo metabolite [chloroplast] + Melatonin [cytosol]

Subsystem: MetaCyc:serotonin and melatonin biosynthesis II